One subsystem of E. coli pgi21h (JBEI/jqmm), a genome-scale metabolic model of Escherichia coli str. K-12 substr. MG1655: 4 reactions and 4 genes.

- Allantoin + H2O → Allantoate + H in the cytosol. Allantoinase (EC 3.5.2.5), encoded by allB [b0512].
- Allantoate + H2O → Ureidoglycolate + Urea in the cytosol. ALLTAH, encoded by allC [b0516].
- 2 H + H2O + Ureidoglycolate → CO2 + Glyoxylate + 2 Ammonium in the cytosol. Ureidoglycolate hydrolase (EC 3.5.1.116, 3.5.3.19), encoded by allA [b0505].
- Cyanate CNO + 3 H + Bicarbonate → 2 CO2 + Ammonium in the cytosol. Cyanate aminohydrolase (EC 4.2.1.104), encoded by cynS [b0340].

Genes: allC, allB, cynS, allA

Subsystem: Nitrogen Metabolism